Cardiolipin Biosynthesis CL(10:0/a-13:0/15:0/25:0) (SMP0601058)

Organism: Rattus norvegicus
Category: Metabolite Pathway / Metabolic
Propagated by homology from SMP0179196

Description:
Cardiolipin (CL) is an important component of the inner mitochondrial membrane where it constitutes about 20% of the total lipid composition. It is essential for the optimal function of numerous enzymes that are involved in mitochondrial energy metabolism (Wikipedia). Cardiolipin biosynthesis occurs mainly in the mitochondria, but there also exists an alternative synthesis route for CDP-diacylglycerol that takes place in the endoplasmic reticulum. This second route may supplement this pathway. All membrane-localized enzymes are coloured dark green in the image. First, dihydroxyacetone phosphate (or glycerone phosphate) from glycolysis is used by the cytosolic enzyme glycerol-3-phosphate dehydrogenase [NAD(+)] to synthesize sn-glycerol 3-phosphate. Second, the mitochondrial outer membrane enzyme glycerol-3-phosphate acyltransferase esterifies an acyl-group to the sn-1 position of sn-glycerol 3-phosphate to form 1-acyl-sn-glycerol 3-phosphate (lysophosphatidic acid or LPA). Third, the enzyme 1-acyl-sn-glycerol-3-phosphate acyltransferase converts LPA into phosphatidic acid (PA or 1,2-diacyl-sn-glycerol 3-phosphate) by esterifying an acyl-group to the sn-2 position of the glycerol backbone. PA is then transferred to the inner mitochondrial membrane to continue cardiolipin synthesis. Fourth, magnesium-dependent phosphatidate cytidylyltransferase catalyzes the conversion of PA into CDP-diacylglycerol. Fifth, CDP-diacylglycerol--glycerol-3-phosphate 3-phosphatidyltransferase synthesizes phosphatidylglycerophosphate (PGP). Sixth, phosphatidylglycerophosphatase and protein-tyrosine phosphatase dephosphorylates PGP to form phosphatidylglycerol (PG). Last, cardiolipin synthase catalyzes the synthesis of cardiolipin by transferring a phosphatidyl group from a second CDP-diacylglycerol to PG. It requires a divalent metal cation cofactor.

References:
PMID 15057822, PMID 22673903, PMID 15489334, PMID 15632090